# 1-Acyl-sn-glycero-3-phosphoethanolamine (N-C18:0) metabolism (SMP0684854)

Organism: Megamonas funiformis
Category: Metabolite Pathway / Metabolic
Propagated by homology from SMP0653491

## Summary
The metabolism of 1-Acyl-sn-glycero-3-phosphoethanolamine compounds represents a tightly coordinated sequence of biosynthetic and degradative processes that connect lipid metabolism with central carbon pathways such as glycolysis. The pathway typically begins with the formation of glycerol 3-phosphate, generated through the NADPH-dependent reduction of dihydroxyacetone phosphate (DHAP) by glycerol-3-phosphate dehydrogenase, linking the lipid pathway to glycolytic intermediates. This glycerol 3-phosphate then serves as a foundational scaffold for phospholipid biosynthesis. In the first acylation step, glycerol-3-phosphate acyltransferase transfers an acyl group from a corresponding acyl-CoA (such as lauroyl-, myristoyl-, or palmitoyl-CoA) to the sn-1 position, producing a lysophosphatidic acid (LysoPA) species. A second acyl chain, typically unsaturated, is added at the sn-2 position by 1-acylglycerol-3-phosphate O-acyltransferase, forming a fully acylated phosphatidic acid (PA). This PA is then activated by CDP-diglyceride synthetase using cytidine triphosphate (CTP) to yield CDP-diacylglycerol (CDP-DG), a key intermediate in the biosynthesis of phospholipids. Through the action of phosphatidylserine synthase, L-serine is incorporated to form phosphatidylserine (PS), which is subsequently decarboxylated by phosphatidylserine decarboxylase to produce phosphatidylethanolamine (PE). This PE can then undergo N-acylation of its ethanolamine headgroup, catalyzed by phospholipase A1, which transfers an additional acyl group (often saturated) from an acyl-CoA to form 1-Acyl-sn-glycero-3-phosphoethanolamine (N-acyl-PE). At this point, the N-acyl-PE molecule may function as a membrane-associated signaling or structural lipid. However, it can also be routed back into central metabolism. Glycerophosphoryl diester phosphodiesterase hydrolyzes the compound to yield 1-acyl-sn-glycerol 3-phosphate, ethanolamine, and a proton. The liberated ethanolamine is further catabolized by ethanolamine ammonia-lyase, which converts it into acetaldehyde and ammonia. Acetaldehyde is then oxidized by acetaldehyde dehydrogenase in the presence of NAD⁺ and Coenzyme A to form acetyl-CoA, a core metabolic intermediate that feeds directly into the TCA cycle or glycolysis via the acetyl-CoA.